Cardiolipin Biosynthesis CL(a-13:0/18:2(9Z,11Z)/i-21:0/i-12:0) (SMP0043596, PW044500)

Organism: Homo sapiens
Category: Metabolite Pathway / Disease

Summary:
Cardiolipin (CL) is an important component of the inner mitochondrial membrane where it constitutes about 20% of the total lipid composition. It is essential for the optimal function of numerous enzymes that are involved in mitochondrial energy metabolism. (Wikipedia) Cardiolipin biosynthesis occurs mainly in the mitochondria, but there also exists an alternative synthesis route for CDP-diacylglycerol that takes place in the endoplasmic reticulum. This second route may supplement this pathway. All membrane-localized enzymes are coloured dark green in the image. First, dihydroxyacetone phosphate (or glycerone phosphate) from glycolysis is used by the cytosolic enzyme glycerol-3-phosphate dehydrogenase [NAD(+)] to synthesize sn-glycerol 3-phosphate. Second, the mitochondrial outer membrane enzyme glycerol-3-phosphate acyltransferase esterifies an acyl-group to the sn-1 position of sn-glycerol 3-phosphate to form 1-acyl-sn-glycerol 3-phosphate (lysophosphatidic acid or LPA). Third, the enzyme 1-acyl-sn-glycerol-3-phosphate acyltransferase converts LPA into phosphatidic acid (PA or 1,2-diacyl-sn-glycerol 3-phosphate) by esterifying an acyl-group to the sn-2 position of the glycerol backbone. PA is then transferred to the inner mitochondrial membrane to continue cardiolipin synthesis. Fourth, magnesium-dependent phosphatidate cytidylyltransferase catalyzes the conversion of PA into CDP-diacylglycerol. Fifth, CDP-diacylglycerol--glycerol-3-phosphate 3-phosphatidyltransferase synthesizes phosphatidylglycerophosphate (PGP). Sixth, phosphatidylglycerophosphatase and protein-tyrosine phosphatase dephosphorylates PGP to form phosphatidylglycerol (PG). Last, cardiolipin synthase catalyzes the synthesis of cardiolipin by transferring a phosphatidyl group from a second CDP-diacylglycerol to PG. It requires a divalent metal cation cofactor. Newly synthesized cardiolipins undergo remodeling, a process carried out by the enzyme tafazzin. A mutated tafazzin gene disrupts this post-synthetic remodeling and causes Barth syndrome (BTHS), an X-linked human disease (PMID: 16973164). BTHS patients seem to lack acyl specificity and consequently, many potential cardiolipin species can exist (PMID: 16226238).

Proteins:
Phosphatidate cytidylyltransferase 2 (CDS2, O95674); Cardiolipin synthase (CRLS1, Q9UJA2); CDP-diacylglycerol--glycerol-3-phosphate 3-phosphatidyltransferase, mitochondrial (PGS1, Q32NB8); Glycerol-3-phosphate acyltransferase 1, mitochondrial (GPAM, Q9HCL2); Glycerol-3-phosphate dehydrogenase [NAD(+)], cytoplasmic (GPD1, P21695); Phosphatidylglycerophosphatase and protein-tyrosine phosphatase 1 (PTPMT1, Q8WUK0); 1-acyl-sn-glycerol-3-phosphate acyltransferase epsilon (AGPAT5, Q9NUQ2)

Metabolites:
(9Z,11Z)-Octadecadienoyl-CoA; Anteisotridecanoyl-CoA; CDP-DG(a-13:0/18:2(9Z,11Z)); CDP-DG(i-21:0/i-12:0); CL(a-13:0/18:2(9Z,11Z)/i-21:0/i-12:0); Coenzyme A; Cytidine monophosphate; Cytidine triphosphate; Dihydroxyacetone phosphate; Glycerol 3-phosphate; Hydrogen Ion; LPA(a-13:0/0:0); NAD; NADH; PA(a-13:0/18:2(9Z,11Z)); PG(a-13:0/18:2(9Z,11Z)); PGP(a-13:0/18:2(9Z,11Z)); Phosphate; Pyrophosphate; Water

Steps:
1. NADH + Dihydroxyacetone phosphate + Hydrogen Ion => NAD + Glycerol 3-phosphate; catalyst: Glycerol-3-phosphate dehydrogenase [NAD(+)], cytoplasmic (GPD1)
2. Anteisotridecanoyl-CoA + Glycerol 3-phosphate => Coenzyme A + LPA(a-13:0/0:0); catalyst: Glycerol-3-phosphate acyltransferase 1, mitochondrial (GPAM)
3. LPA(a-13:0/0:0) + (9Z,11Z)-Octadecadienoyl-CoA => Coenzyme A + PA(a-13:0/18:2(9Z,11Z)); catalyst: 1-acyl-sn-glycerol-3-phosphate acyltransferase epsilon (AGPAT5)
4. Cytidine triphosphate + PA(a-13:0/18:2(9Z,11Z)) => CDP-DG(a-13:0/18:2(9Z,11Z)) + Pyrophosphate; catalyst: Phosphatidate cytidylyltransferase 2 (CDS2); EC 2.7.7.41
5. CDP-DG(a-13:0/18:2(9Z,11Z)) + Glycerol 3-phosphate => Cytidine monophosphate + PGP(a-13:0/18:2(9Z,11Z)); catalyst: CDP-diacylglycerol--glycerol-3-phosphate 3-phosphatidyltransferase, mitochondrial (PGS1); EC 2.7.8.5
6. Water + PGP(a-13:0/18:2(9Z,11Z)) => PG(a-13:0/18:2(9Z,11Z)) + Phosphate; catalyst: Phosphatidylglycerophosphatase and protein-tyrosine phosphatase 1 (PTPMT1)
7. PG(a-13:0/18:2(9Z,11Z)) + CDP-DG(i-21:0/i-12:0) => Cytidine monophosphate + CL(a-13:0/18:2(9Z,11Z)/i-21:0/i-12:0); catalyst: Cardiolipin synthase (CRLS1)

Linked pathways:
Glycolysis via Dihydroxyacetone phosphate

References:
PMID 16678169, PMID 21173190, PMID 22409430, PMID 18238778, PMID 16460752, PMID 24549054, PMID 7772607, PMID 14702039, PMID 17974005